Organism: Bos taurus
Category: Metabolite Pathway / Metabolic
Propagated by homology from SMP0015933

Reactions and transport
1. NADH + Dihydroxyacetone phosphate + Hydrogen Ion => NAD + Glycerol 3-phosphate; enzyme: Glycerol-3-phosphate dehydrogenase [NAD(+)], cytoplasmic (GPD1)
2. Palmityl-CoA + Glycerol 3-phosphate => Coenzyme A + LPA(16:0/0:0); enzyme: Dihydroxyacetone phosphate acyltransferase (GNPAT)
3. Transport: LPA(16:0/0:0) [Mitochondrial Outer Membrane] => LPA(16:0/0:0) [Endoplasmic Reticulum Membrane]
4. Linoleoyl-CoA + LPA(16:0/0:0) => Coenzyme A + PA(16:0/18:2(9Z,12Z)); enzyme: 1-acyl-sn-glycerol-3-phosphate acyltransferase alpha (AGPAT1)
5. Water + PA(16:0/18:2(9Z,12Z)) => DG(16:0/18:2(9Z,12Z)/0:0) + Phosphate; enzyme: Lipin 1 (LPIN1)
6. Eicosanoyl-CoA + DG(16:0/18:2(9Z,12Z)/0:0) => Coenzyme A + TG(16:0/18:2(9Z,12Z)/20:0)[iso6]; enzyme: Diacylglycerol O-acyltransferase 1 (DGAT1)

Linked pathways
Glycolysis via Dihydroxyacetone phosphate

Proteins
Glycerol-3-phosphate dehydrogenase [NAD(+)], cytoplasmic (GPD1, Q5EA88); Dihydroxyacetone phosphate acyltransferase (GNPAT, A4IF87); Lipin 1 (LPIN1, E1BPE8); Diacylglycerol O-acyltransferase 1 (DGAT1, Q8MK44); 1-acyl-sn-glycerol-3-phosphate acyltransferase alpha (AGPAT1, Q95JH2)

Metabolites
Coenzyme A; DG(16:0/18:2(9Z,12Z)/0:0); Dihydroxyacetone phosphate; Eicosanoyl-CoA; Glycerol 3-phosphate; Hydrogen Ion; LPA(16:0/0:0); Linoleoyl-CoA; NAD; NADH; PA(16:0/18:2(9Z,12Z)); Palmityl-CoA; Phosphate; TG(16:0/18:2(9Z,12Z)/20:0)[iso6]; Water

Description
A triglyceride (TG, triacylglycerol, TAG, or triacylglyceride) is an ester derived from glycerol and three fatty acids. Triglycerides are the main constituents of body fat in humans and other animals, as well as vegetable fat. They are also present in the blood to enable the bidirectional transference of adipose fat and blood glucose from the liver, and are a major component of human skin oils (Wikipedia). De novo biosynthesis of triglycerides is also known as the phosphatidic acid pathway, and it is mainly associated with the liver and adipose tissue. All membrane-localized enzymes are coloured dark green in the image. First, dihydroxyacetone phosphate (or glycerone phosphate) from glycolysis is used by the cytosolic enzyme glycerol-3-phosphate dehydrogenase [NAD(+)] to synthesize sn-glycerol 3-phosphate. Second, the mitochondrial outer membrane enzyme glycerol-3-phosphate acyltransferase esterifies an acyl-group to the sn-1 position of sn-glycerol 3-phosphate to form 1-acyl-sn-glycerol 3-phosphate (lysophosphatidic acid or LPA). The next three steps are localized to the endoplasmic reticulum membrane. The enzyme 1-acyl-sn-glycerol-3-phosphate acyltransferase converts LPA into phosphatidic acid (1,2-diacyl-sn-glycerol 3-phosphate) by esterifying an acyl-group to the sn-2 position of the glycerol backbone. Next, magnesium-dependent phosphatidate phosphatase catalyzes the conversion of phosphatidic acid into diacylglycerol. Last, the enzyme diacylglycerol O-acyltransferase synthesizes triacylglycerol from diacylglycerol and a fatty acyl-CoA.

References
PMID 8944226, PMID 16305752, PMID 11860120, PMID 19393038, PMID 11827942, PMID 12077321

Pathway: De Novo Triacylglycerol Biosynthesis TG(16:0/18:2(9Z,12Z)/20:0) (SMP0073995, PW075011)